Sterol Biosynthesis in an organism or community that the file does not name
Subsystem of NceranaeBRL01 (maureencarey/paradigm), a genome-scale metabolic model of an organism or community that the file does not name. It holds 6 reactions and 3 genes.
The model file names no subsystems; reactions are grouped by the subsystem or pathway that their identifiers have in BiGG, VMH, KEGG or MetaCyc, so a group may be only a fragment of its pathway.

1. Hydroxymethylglutaryl CoA reductase, EC 1.1.1.34
   CoA + R Mevalonate + 2 NADP+ => 2 H+ + Hydroxymethylglutaryl CoA + 2 NADPH  (cytoplasm)
   Genes: NCER_100738-t26_1-p1
   MetaNetX MNXR100659

2. Mevalonate kinase  gtp, EC 2.7.1.36
   GTP + R Mevalonate => R 5 Phosphomevalonate + GDP + H+  (cytoplasm)
   Genes: NCER_101036-t26_1-p1
   MetaNetX MNXR101497

3. Mevalonate kinase  utp, EC 2.7.1.36
   R Mevalonate + UTP => R 5 Phosphomevalonate + H+ + UDP  (cytoplasm)
   Genes: NCER_101036-t26_1-p1
   MetaNetX MNXR101498

4. Diphosphomevalonate decarboxylase, EC 4.1.1.33
   R 5 Diphosphomevalonate + ATP => ADP + CO2 + Isopentenyl diphosphate + Phosphate  (cytoplasm)
   Genes: NCER_102272-t26_1-p1
   Rhea 23735, 23732; KEGG R01121; MetaNetX MNXR97776

5. Mevalonate kinase  atp, EC 2.7.1.36
   ATP + R Mevalonate => R 5 Phosphomevalonate + ADP + H+  (cytoplasm)
   Genes: NCER_101036-t26_1-p1
   Rhea 17068, 17066; KEGG R02245; MetaNetX MNXR101495

6. Mevalonate kinase  ctp, EC 2.7.1.36
   CTP + R Mevalonate => R 5 Phosphomevalonate + CDP + H+  (cytoplasm)
   Genes: NCER_101036-t26_1-p1
   MetaNetX MNXR101496